Valine, leucine, and isoleucine metabolism in an organism or community that the file does not name
Subsystem of SRR9205884.asm1 (Gibbons-Lab/2021_microbiome_course_data), a genome-scale metabolic model of an organism or community that the file does not name. It holds 22 reactions and 19 genes.
The model file names no subsystems; reactions are grouped by the subsystem or pathway that their identifiers have in BiGG, VMH, KEGG or MetaCyc, so a group may be only a fragment of its pathway.

1. L 3 aminoisobutyrate transaminase (3AIBT2)
   L-Alanine + (S)-Methylmalonate semialdehyde <-> L-3-Amino-isobutanoate + Pyruvate  (cytosol)
   Genes: k141_62_52

2. 2-aceto-2-hydroxybutanoate synthase (ACHBS), EC 2.2.1.6
   2-Oxobutanoate + H+ + Pyruvate -> (S)-2-Aceto-2-hydroxybutanoate + CO2  (cytosol)
   Genes: k141_63_130 or k141_64_42 or (k141_17_42 and k141_63_130) or (k141_17_42 and k141_64_42)
   Rhea 27654, 27655; KEGG R08648; MetaNetX MNXR95260

3. Ketol-acid reductoisomerase (2-Acetolactate) (KARA2), EC 1.1.1.86
   (S)-2-Aceto-2-hydroxybutanoate + H+ + NADPH <-> (R)-2,3-Dihydroxy-3-methylpentanoate + NADP+  (cytosol)
   Genes: k141_63_134
   Rhea 13493, 13494; MetaNetX MNXR100902

4. Dihydroxy-acid dehydratase (2,3-dihydroxy-3-methylpentanoate) (DHAD2), EC 4.2.1.9
   (R)-2,3-Dihydroxy-3-methylpentanoate -> (S)-3-Methyl-2-oxopentanoate + H2O  (cytosol)
   Genes: k141_63_129
   Rhea 27694, 27695; KEGG R05070; MetaNetX MNXR97359

5. Isoleucine transaminase (ILETA), EC 2.6.1.42
   2-Oxoglutarate + L-Isoleucine <-> (S)-3-Methyl-2-oxopentanoate + L-Glutamate  (cytosol)
   Genes: k141_54_128
   Rhea 24801, 24802; KEGG R02199; MetaNetX MNXR96228

6. Leucine transaminase (LEUTA), EC 2.6.1.42, 2.6.1.6, 2.6.1.67
   2-Oxoglutarate + L-Leucine <-> 4-Methyl-2-oxopentanoate + L-Glutamate  (cytosol)
   Genes: k141_54_128
   Rhea 18321, 18322; KEGG R01090; MetaNetX MNXR96229

7. Valine transaminase (VALTA), EC 2.6.1.42, 2.6.1.6
   2-Oxoglutarate + L-Valine <-> 3-Methyl-2-oxobutanoate + L-Glutamate  (cytosol)
   Genes: k141_49_369 or k141_54_128
   Rhea 24813, 24814; KEGG R01214; MetaNetX MNXR96230

8. 2-isopropylmalate synthase (IPPS), EC 2.3.3.13
   3-Methyl-2-oxobutanoate + Acetyl-CoA + H2O -> 3-Carboxy-3-hydroxy-4-methylpentanoate + CoA + H+  (cytosol)
   Genes: k141_64_93 or k141_64_97
   Rhea 21524, 21525; KEGG R01213; MetaNetX MNXR100879

9. 2-isopropylmalate hydratase (IPPMIb), EC 4.2.1.33
   2-Isopropylmaleate + H2O <-> 3-Carboxy-3-hydroxy-4-methylpentanoate  (cytosol)
   Genes: k141_64_94 or k141_64_96 or (k141_64_94 and k141_64_96)
   Rhea 16293, 16294; KEGG R03968; MetaNetX MNXR100826

10. Acetolactate synthase (ACLS), EC 2.2.1.6
   H+ + 2 Pyruvate -> (S)-2-Acetolactate + CO2  (cytosol)
   Genes: k141_63_130 or k141_64_42 or (k141_17_42 and k141_63_130) or (k141_17_42 and k141_64_42)
   Rhea 25249, 25250; KEGG R00226; MetaNetX MNXR95271

11. Ketol-acid reductoisomerase (2,3-dihydroxy-3-methylbutanoate) (KARA1), EC 1.1.1.383, 1.1.1.86
   (R)-2,3-Dihydroxy-3-methylbutanoate + NADP+ <-> (S)-2-Acetolactate + H+ + NADPH  (cytosol)
   Genes: k141_63_134
   Rhea 22068, 22069; KEGG R04439; MetaNetX MNXR97523

12. 3-hydroxyisobutyryl-CoA hydrolase (3HBCOAHL), EC 3.1.2.4
   (S)-3-Hydroxyisobutyryl-CoA + H2O -> 3-Hydroxy-2-methylpropanoate + CoA + H+  (cytosol)
   MetaNetX MNXR137943

13. Acyl CoA dehydrogenase  isobutyryl CoA (ACOADH2), EC 1.3.99.2
   2 Isobutyryl-CoA + O2 -> 2 2-Methylprop-2-enoyl-CoA + 2 H2O  (cytosol)
   Genes: k141_64_28
   MetaNetX MNXR95362

14. Dihydroxy-acid dehydratase (2,3-dihydroxy-3-methylbutanoate) (DHAD1), EC 4.2.1.9
   (R)-2,3-Dihydroxy-3-methylbutanoate -> 3-Methyl-2-oxobutanoate + H2O  (cytosol)
   Genes: k141_63_129
   Rhea 24809, 24810; KEGG R04441; MetaNetX MNXR97358

15. IBHH
   2 methylbutyraldehyde + NADH <-> H+ + Isobutanol + NAD+  (cytosol)
   Genes: k141_38_21

16. 3-isopropylmalate dehydrogenase (IPMD), EC 1.1.1.85
   3-Carboxy-2-hydroxy-4-methylpentanoate + NAD+ -> 3-Carboxy-4-methyl-2-oxopentanoate + H+ + NADH  (cytosol)
   Genes: k141_63_138 or k141_64_92
   Rhea 10892, 10893; KEGG R04426; MetaNetX MNXR100878

17. 2-Oxo-4-methyl-3-carboxypentanoate decarboxylation (OMCDC), EC 1.1.1.85
   3-Carboxy-4-methyl-2-oxopentanoate + H+ -> 4-Methyl-2-oxopentanoate + CO2  (cytosol)
   Genes: k141_63_138 or k141_64_92 (can also be spontaneous)
   Rhea 25078, 25079; KEGG R01652; MetaNetX MNXR102180

18. 3-isopropylmalate dehydratase (IPPMIa), EC 4.2.1.33
   3-Carboxy-2-hydroxy-4-methylpentanoate <-> 2-Isopropylmaleate + H2O  (cytosol)
   Genes: k141_64_94 or k141_64_96 or (k141_64_94 and k141_64_96)
   Rhea 10676, 10677; KEGG R04001; MetaNetX MNXR100827

19. Isovaleryl CoA synthetase (IVCS)
   3-Methylbutanoic acid + ATP + CoA -> AMP + Isovaleryl-CoA + Diphosphate  (cytosol)
   Genes: k141_23_50

20. Methylmalonate semialdehyde dehydrogenase (MMSAD1), EC 1.2.1.27
   2-Methyl-3-oxopropanoate + CoA + NAD+ -> CO2 + NADH + Propanoyl-CoA  (cytosol)
   KEGG R00922; MetaNetX MNXR101662

21. L-threonine deaminase (THRD_L), EC 4.3.1.19
   L-Threonine -> 2-Oxobutanoate + Ammonium  (cytosol)
   Genes: k141_17_78 or k141_25_296 or k141_63_130
   Rhea 22108, 22109; KEGG R00996; MetaNetX MNXR104714

22. Isoleucine biosynthesi step i (ilvg)
   2-Oxobutanoate + Hydroxy ethyl Thiamin diphosphate -> (S)-2-Aceto-2-hydroxybutanoate + Thiamine diphosphate  (cytosol)
   Genes: k141_63_130
   MetaNetX MNXR105294